# Flagellar assembly - Listeria monocytogenes SLCC2540 (serotype 3b)
KEGG pathway lmot02040
Organism: Listeria monocytogenes SLCC2540 (serotype 3b) (Prokaryotes > Bacteria > Bacilli > Listeria)
Projected from a reference pathway through KEGG orthologs, so not all of it need apply to this organism.
Class: Cellular Processes > Cell motility

Genes:
* fliE (LMOSLCC2540_0724): flagellar hook-basal body complex protein [K02408]
* fliF (LMOSLCC2540_0725): flagellar M-ring protein [K02409]
* fliG (LMOSLCC2540_0726): flagellar motor switch protein [K02410]
* fliH (LMOSLCC2540_0727): putative flagellar assembly protein [K02411]
* fliI (LMOSLCC2540_0728): flagellum-specific ATP synthase [K02412; EC 7.4.2.8]
* fliM (LMOSLCC2540_0711): flagellar motor switch protein [K02416]
* fliN-1 (LMOSLCC2540_0705): putative flagellar motor switch protein [K02417]
* fliN-2 (LMOSLCC2540_0710): putative flagellar motor switch protein [K02417]
* LMOSLCC2540_0712: flagellar motor switch domain protein [K02417]
* fliP (LMOSLCC2540_0688): flagellar biosynthesis protein [K02419]
* fliQ (LMOSLCC2540_0689): flagellar biosynthetic protein [K02420]
* fliR (LMOSLCC2540_0690): flagellar biosynthetic protein [K02421]
* flhA (LMOSLCC2540_0692): flagellar biosynthesis protein [K02400]
* flhB (LMOSLCC2540_0691): flagellar biosynthetic protein [K02401]
* flgB (LMOSLCC2540_0722): flagellar basal-body rod protein [K02387]
* flgC (LMOSLCC2540_0723): flagellar basal-body rod protein [K02388]
* flgD (LMOSLCC2540_0708): flagellar hook assembly protein [K02389]
* flgE (LMOSLCC2540_0709): flagellar hook protein [K02390]
* flgG (LMOSLCC2540_0694): putative flagellar basal-body rod protein [K02392]
* flgK (LMOSLCC2540_0717): flagellar hook-associated protein 1-related protein [K02396]
* flgL (LMOSLCC2540_0718): flagellar hook-associated protein 3 [K02397]
* flaA (LMOSLCC2540_0702): flagellin protein [K02406]
* fliD (LMOSLCC2540_0719): flagellar hook-associated protein 2 [K02407]
* fliS (LMOSLCC2540_0720): flagellar chaperone protein [K02422]
* motA (LMOSLCC2540_0697): chemotaxis protein [K02556]
* motB (LMOSLCC2540_0698): chemotaxis protein [K02557]
* sigA (LMOSLCC2540_1533): RNA polymerase sigma-A factor [K03086]
* sigL (LMOSLCC2540_2494): RNA polymerase sigma-54 factor [K03092]
